Pathway: Metabolic pathways - Microbulbifer aggregans (part 4 of 8)
KEGG pathway micc01100
Organism: Microbulbifer aggregans (Prokaryotes > Bacteria > other Gammaproteobacteria > Microbulbifer)
Projected from a reference pathway through KEGG orthologs, so not all of it need apply to this organism.

Arginine biosynthesis, ornithine => arginine (module M00844, complete in this genome)
Step 2: L-Citrulline + L-Aspartate <=> N-(L-Arginino)succinate. ATP + L-Citrulline + L-Aspartate <=> AMP + Diphosphate + N-(L-Arginino)succinate (R01954, EC 6.3.4.5). Catalysed by argininosuccinate synthase: argG (AUP74_01910).
Step 3: N-(L-Arginino)succinate <=> L-Arginine + Fumarate. N-(L-Arginino)succinate <=> Fumarate + L-Arginine (R01086, EC 4.3.2.1). Catalysed by argininosuccinate lyase: argH1 (AUP74_01108).

Cysteine biosynthesis, serine => cysteine (module M00021, complete in this genome)
Step 1: L-Serine <=> O-Acetyl-L-serine. L-Serine + Acetyl-CoA <=> O-Acetyl-L-serine + CoA (R00586, EC 2.3.1.30). Catalysed by serine O-acetyltransferase: cysE_1 (AUP74_01222), cysE_2 (AUP74_01680).
Step 2: O-Acetyl-L-serine + Hydrogen sulfide <=> L-Cysteine. O-Acetyl-L-serine + Hydrogen sulfide <=> L-Cysteine + Acetate (R00897, EC 2.5.1.47). Catalysed by cysteine synthase: cysK (AUP74_00706).

Glutathione biosynthesis, glutamate => glutathione (module M00118, complete in this genome)
Step 1: L-Glutamate <=> gamma-L-Glutamyl-L-cysteine. ATP + L-Glutamate + L-Cysteine <=> ADP + Orthophosphate + gamma-L-Glutamyl-L-cysteine (R00894, EC 6.3.2.2). Catalysed by glutamate---cysteine ligase: gshA (AUP74_00784).
Step 2: gamma-L-Glutamyl-L-cysteine <=> Glutathione. ATP + gamma-L-Glutamyl-L-cysteine + Glycine <=> ADP + Orthophosphate + Glutathione (R00497, EC 6.3.2.3). Catalysed by glutathione synthase: gshB (AUP74_01150).

Phosphate acetyltransferase-acetate kinase pathway, acetyl-CoA => acetate (module M00579, complete in this genome)
Step 1: Acetyl-CoA <=> Acetyl phosphate. Acetyl-CoA + Orthophosphate <=> CoA + Acetyl phosphate (R00230, EC 2.3.1.8). Catalysed by phosphate acetyltransferase: pta (AUP74_02600).
Step 2: Acetyl phosphate <=> Acetate. ATP + Acetate <=> ADP + Acetyl phosphate (R00315, EC 2.7.2.1). Catalysed by acetate kinase: ackA (AUP74_02599).

Proline degradation, proline => glutamate (module M00970, complete in this genome)
Step 1: L-Proline <=> (S)-1-Pyrroline-5-carboxylate. L-Proline + Quinone <=> (S)-1-Pyrroline-5-carboxylate + Hydroquinone (R01253, EC 1.5.5.2). Catalysed by RHH-type transcriptional regulator, proline utilization regulon repressor / proline dehydrogenase / delta 1-pyrroline-5-carboxylate dehydrogenase: putA (AUP74_02762).
Step 2: (S)-1-Pyrroline-5-carboxylate <=> L-Glutamate 5-semialdehyde. L-Glutamate 5-semialdehyde <=> (S)-1-Pyrroline-5-carboxylate + H2O (R03314). Non-enzymatic.
Step 3: L-Glutamate 5-semialdehyde <=> L-Glutamate. L-Glutamate 5-semialdehyde + NADP+ + H2O <=> L-Glutamate + NADPH + H+ (R13148, EC 1.2.1.88). Catalysed by RHH-type transcriptional regulator, proline utilization regulon repressor / proline dehydrogenase / delta 1-pyrroline-5-carboxylate dehydrogenase: putA.

UDP-ManNAcA biosynthesis, UDP-GlcNAc => UDP-ManNAcA (module M01014, complete in this genome)
Step 1: UDP-N-acetyl-alpha-D-glucosamine <=> UDP-N-acetyl-D-mannosamine (R00420, EC 5.1.3.14). Catalysed by UDP-N-acetylglucosamine 2-epimerase (non-hydrolysing): wecB (AUP74_01782).
Step 2: UDP-N-acetyl-D-mannosamine <=> UDP-N-acetyl-D-mannosaminouronate. UDP-N-acetyl-D-mannosamine + 2 NAD+ + H2O <=> UDP-N-acetyl-D-mannosaminouronate + 2 NADH + 2 H+ (R03317, EC 1.1.1.336). Catalysed by UDP-N-acetyl-D-mannosaminuronic acid dehydrogenase: wbpA (AUP74_01783).

KDO2-lipid A biosynthesis, Raetz pathway, LpxL-LpxM type (module M00060, partly present)
Step 1: UDP-N-acetyl-alpha-D-glucosamine <=> UDP-3-O-(3-hydroxytetradecanoyl)-N-acetylglucosamine. (3R)-3-Hydroxytetradecanoyl-[acyl-carrier protein] + UDP-N-acetyl-alpha-D-glucosamine <=> Acyl-carrier protein + UDP-3-O-(3-hydroxytetradecanoyl)-N-acetylglucosamine (R04567, EC 2.3.1.129). Catalysed by UDP-N-acetylglucosamine acyltransferase: lpxA (AUP74_03141).
Step 2: UDP-3-O-(3-hydroxytetradecanoyl)-N-acetylglucosamine <=> UDP-3-O-(3-hydroxytetradecanoyl)-D-glucosamine. UDP-3-O-(3-hydroxytetradecanoyl)-N-acetylglucosamine + H2O <=> UDP-3-O-(3-hydroxytetradecanoyl)-D-glucosamine + Acetate (R04587, EC 3.5.1.108). Catalysed by UDP-3-O-[3-hydroxymyristoyl] N-acetylglucosamine deacetylase: lpxC (AUP74_03365).
Step 3: UDP-3-O-(3-hydroxytetradecanoyl)-D-glucosamine <=> UDP-2,3-bis(3-hydroxytetradecanoyl)glucosamine. UDP-3-O-(3-hydroxytetradecanoyl)-D-glucosamine + (3R)-3-Hydroxytetradecanoyl-[acyl-carrier protein] <=> UDP-2,3-bis(3-hydroxytetradecanoyl)glucosamine + Acyl-carrier protein (R04550, EC 2.3.1.191). Catalysed by UDP-3-O-[3-hydroxymyristoyl] glucosamine N-acyltransferase: lpxD (AUP74_03143).
Step 4: UDP-2,3-bis(3-hydroxytetradecanoyl)glucosamine <=> Lipid X. UDP-2,3-bis(3-hydroxytetradecanoyl)glucosamine + H2O <=> UMP + Lipid X (R04549, EC 3.6.1.54). Catalysed by UDP-2,3-diacylglucosamine hydrolase: lpxH (AUP74_02334).
Step 5: UDP-2,3-bis(3-hydroxytetradecanoyl)glucosamine + Lipid X <=> Lipid A disaccharide. UDP-2,3-bis(3-hydroxytetradecanoyl)glucosamine + Lipid X <=> UDP + Lipid A disaccharide (R04606, EC 2.4.1.182). Catalysed by lipid-A-disaccharide synthase: lpxB (AUP74_03140).
Step 6: Lipid A disaccharide <=> 2,3,2'3'-Tetrakis(3-hydroxytetradecanoyl)-D-glucosaminyl-1,6-beta-D-glucosamine 1,4'-bisphosphate. ATP + Lipid A disaccharide <=> ADP + 2,3,2'3'-Tetrakis(3-hydroxytetradecanoyl)-D-glucosaminyl-1,6-beta-D-glucosamine 1,4'-bisphosphate (R04657, EC 2.7.1.130). Catalysed by tetraacyldisaccharide 4'-kinase: lpxK (AUP74_02461).
Step 7: 2,3,2'3'-Tetrakis(3-hydroxytetradecanoyl)-D-glucosaminyl-1,6-beta-D-glucosamine 1,4'-bisphosphate <=> 3-Deoxy-D-manno-octulosonyl-lipid IV(A). 2,3,2'3'-Tetrakis(3-hydroxytetradecanoyl)-D-glucosaminyl-1,6-beta-D-glucosamine 1,4'-bisphosphate + CMP-3-deoxy-D-manno-octulosonate <=> 3-Deoxy-D-manno-octulosonyl-lipid IV(A) + CMP (R04658, EC 2.4.99.12). Catalysed by 3-deoxy-D-manno-octulosonic-acid transferase: waaA (AUP74_00442).
Step 8: 3-Deoxy-D-manno-octulosonyl-lipid IV(A) <=> KDO2-lipid IVA. 3-Deoxy-D-manno-octulosonyl-lipid IV(A) + CMP-3-deoxy-D-manno-octulosonate <=> KDO2-lipid IVA + CMP (R05074, EC 2.4.99.13). Catalysed by 3-deoxy-D-manno-octulosonic-acid transferase: waaA.
Step 9: KDO2-lipid IVA <=> Lauroyl-KDO2-lipid IV(A). Dodecanoyl-[acyl-carrier protein] + KDO2-lipid IVA <=> Lauroyl-KDO2-lipid IV(A) + Acyl-carrier protein (R05146, EC 2.3.1.241). Catalysed by Kdo2-lipid IVA lauroyltransferase/acyltransferase: htrB_1 (AUP74_00147), htrB_2 (AUP74_00918).
Step 10: Lauroyl-KDO2-lipid IV(A) <=> KDO2-lipid A. Reaction R05075. No gene is listed for this step.

Reductive citrate cycle (Arnon-Buchanan cycle) (module M00173, partly present)
Step 1: Acetyl-CoA <=> Pyruvate. Reaction R01196 or R10866. No gene is listed for this step.
Step 2: Pyruvate <=> Phosphoenolpyruvate. ATP + Pyruvate + H2O <=> AMP + Phosphoenolpyruvate + Orthophosphate (R00199, EC 2.7.9.2). Catalysed by pyruvate, water dikinase: ppsA_1 (AUP74_02549), ppsA_2 (AUP74_02606).
Step 3: Phosphoenolpyruvate <=> Oxaloacetate. Orthophosphate + Oxaloacetate <=> H2O + Phosphoenolpyruvate + CO2 (R00345, EC 4.1.1.31). Catalysed by phosphoenolpyruvate carboxylase: ppc (AUP74_01196).
Step 4: Oxaloacetate <=> (S)-Malate. Reaction R00342 (mdh), as in step 10 of module M00009.
Step 5: (S)-Malate <=> Fumarate. Reaction R01082 (fumB, fumC), as in step 9 of module M00009.
Step 6: Fumarate <=> Succinate. Reaction R02164 (sdhA, sdhB, sdhC, sdhD), as in step 8 of module M00009.
Step 7: Succinate <=> Succinyl-CoA. Reaction R00405 (sucD, sucC), as in step 7 of module M00009.
Step 8: Succinyl-CoA <=> 2-Oxoglutarate. Reaction R01197. No gene is listed for this step.
Step 9: 2-Oxoglutarate <=> Isocitrate. Reaction R00267 (icd), as in step 3 of module M00009.
Step 10: Isocitrate <=> cis-Aconitate. Reaction R01900 (hacA, acnB), as in step 2 of module M00009.
Step 11: cis-Aconitate <=> Citrate. Reaction R01325 (hacA, acnB), as in step 2 of module M00009.
Step 12: Citrate <=> (3S)-Citryl-CoA. Reaction R01322. No gene is listed for this step.
Step 13: (3S)-Citryl-CoA <=> Oxaloacetate + Acetyl-CoA. Reaction R00354. No gene is listed for this step.

Riboflavin biosynthesis, plants and bacteria, GTP => riboflavin/FMN/FAD (module M00125, partly present)
Step 1: GTP <=> 2,5-Diamino-6-(5-phospho-D-ribosylamino)pyrimidin-4(3H)-one. GTP + 4 H2O <=> Formate + 2,5-Diamino-6-(5-phospho-D-ribosylamino)pyrimidin-4(3H)-one + 2 Orthophosphate (R00425, EC 3.5.4.25). Catalysed by GTP cyclohydrolase II: ribA (AUP74_00305); 3,4-dihydroxy 2-butanone 4-phosphate synthase / GTP cyclohydrolase II: ribB (AUP74_00311).
Step 2: 2,5-Diamino-6-(5-phospho-D-ribosylamino)pyrimidin-4(3H)-one <=> 5-Amino-6-(5'-phosphoribosylamino)uracil. 2,5-Diamino-6-(5-phospho-D-ribosylamino)pyrimidin-4(3H)-one + H2O <=> 5-Amino-6-(5'-phosphoribosylamino)uracil + Ammonia (R03459, EC 3.5.4.26). Catalysed by diaminohydroxyphosphoribosylaminopyrimidine deaminase / 5-amino-6-(5-phosphoribosylamino)uracil reductase: ribD (AUP74_00313).
Step 3: 5-Amino-6-(5'-phosphoribosylamino)uracil <=> 5-Amino-6-(5'-phospho-D-ribitylamino)uracil. 5-Amino-6-(5'-phospho-D-ribitylamino)uracil + NADP+ <=> 5-Amino-6-(5'-phosphoribosylamino)uracil + NADPH + H+ (R03458, EC 1.1.1.193). Catalysed by diaminohydroxyphosphoribosylaminopyrimidine deaminase / 5-amino-6-(5-phosphoribosylamino)uracil reductase: ribD.
Step 4: 5-Amino-6-(5'-phospho-D-ribitylamino)uracil <=> 5-Amino-6-(1-D-ribitylamino)uracil. Reaction R07280. No gene is listed for this step.
Step 5: New starting compound: D-Ribulose 5-phosphate <=> L-3,4-Dihydroxybutan-2-one 4-phosphate. D-Ribulose 5-phosphate <=> L-3,4-Dihydroxybutan-2-one 4-phosphate + Formate (R07281, EC 4.1.99.12). Catalysed by 3,4-dihydroxy 2-butanone 4-phosphate synthase / GTP cyclohydrolase II: ribB.
Step 6: 5-Amino-6-(1-D-ribitylamino)uracil + L-3,4-Dihydroxybutan-2-one 4-phosphate <=> 6,7-Dimethyl-8-(D-ribityl)lumazine. 5-Amino-6-(1-D-ribitylamino)uracil + L-3,4-Dihydroxybutan-2-one 4-phosphate <=> 6,7-Dimethyl-8-(D-ribityl)lumazine + 2 H2O + Orthophosphate (R04457, EC 2.5.1.78). Catalysed by 6,7-dimethyl-8-ribityllumazine synthase: ribE_1 (AUP74_00310).
Step 7: 6,7-Dimethyl-8-(D-ribityl)lumazine <=> Riboflavin. 2 6,7-Dimethyl-8-(D-ribityl)lumazine <=> Riboflavin + 5-Amino-6-(1-D-ribitylamino)uracil (R00066, EC 2.5.1.9). Catalysed by riboflavin synthase: ribE_2 (AUP74_00312).
Step 8: Riboflavin <=> FMN. ATP + Riboflavin <=> ADP + FMN (R00549, EC 2.7.1.26). Catalysed by riboflavin kinase / FMN adenylyltransferase: ribF (AUP74_01429).
Step 9: FMN <=> FAD. ATP + FMN <=> Diphosphate + FAD (R00161, EC 2.7.7.2). Catalysed by riboflavin kinase / FMN adenylyltransferase: ribF.

C5 isoprenoid biosynthesis, non-mevalonate pathway (module M00096, partly present)
Step 1: D-Glyceraldehyde 3-phosphate + Pyruvate <=> 1-Deoxy-D-xylulose 5-phosphate. Pyruvate + D-Glyceraldehyde 3-phosphate <=> 1-Deoxy-D-xylulose 5-phosphate + CO2 (R05636, EC 2.2.1.7). Catalysed by 1-deoxy-D-xylulose-5-phosphate synthase: dxs (AUP74_00300).
Step 2: 1-Deoxy-D-xylulose 5-phosphate <=> 2-C-Methyl-D-erythritol 4-phosphate. 2-C-Methyl-D-erythritol 4-phosphate + NADP+ <=> 1-Deoxy-D-xylulose 5-phosphate + NADPH + H+ (R05688, EC 1.1.1.267). Catalysed by 1-deoxy-D-xylulose-5-phosphate reductoisomerase: dxr (AUP74_03147).
Step 3: 2-C-Methyl-D-erythritol 4-phosphate <=> 4-(Cytidine 5'-diphospho)-2-C-methyl-D-erythritol. 2-C-Methyl-D-erythritol 4-phosphate + CTP <=> 4-(Cytidine 5'-diphospho)-2-C-methyl-D-erythritol + Diphosphate (R05633, EC 2.7.7.60). Catalysed by 2-C-methyl-D-erythritol 4-phosphate cytidylyltransferase: ispD (AUP74_02036).
Step 4: 4-(Cytidine 5'-diphospho)-2-C-methyl-D-erythritol <=> 2-Phospho-4-(cytidine 5'-diphospho)-2-C-methyl-D-erythritol. 4-(Cytidine 5'-diphospho)-2-C-methyl-D-erythritol + ATP <=> 2-Phospho-4-(cytidine 5'-diphospho)-2-C-methyl-D-erythritol + ADP (R05634, EC 2.7.1.148). Catalysed by 4-diphosphocytidyl-2-C-methyl-D-erythritol kinase: ispE (AUP74_00036).
Step 5: 2-Phospho-4-(cytidine 5'-diphospho)-2-C-methyl-D-erythritol <=> 2-C-Methyl-D-erythritol 2,4-cyclodiphosphate. 2-Phospho-4-(cytidine 5'-diphospho)-2-C-methyl-D-erythritol <=> 2-C-Methyl-D-erythritol 2,4-cyclodiphosphate + CMP (R05637, EC 4.6.1.12). Catalysed by 2-C-methyl-D-erythritol 2,4-cyclodiphosphate synthase: ispF (AUP74_02037).
Step 6: 2-C-Methyl-D-erythritol 2,4-cyclodiphosphate <=> 1-Hydroxy-2-methyl-2-butenyl 4-diphosphate. 2-C-Methyl-D-erythritol 2,4-cyclodiphosphate + 2 Reduced ferredoxin <=> 1-Hydroxy-2-methyl-2-butenyl 4-diphosphate + H2O + 2 Oxidized ferredoxin (R08689, EC 1.17.7.1). Catalysed by (E)-4-hydroxy-3-methylbut-2-enyl-diphosphate synthase: ispG (AUP74_01851). Alternatively: 1-Hydroxy-2-methyl-2-butenyl 4-diphosphate + H2O + Oxidized flavodoxin <=> 2-C-Methyl-D-erythritol 2,4-cyclodiphosphate + Reduced flavodoxin (R10859, EC 1.17.7.3). Catalysed by (E)-4-hydroxy-3-methylbut-2-enyl-diphosphate synthase: ispG.
Step 7: 1-Hydroxy-2-methyl-2-butenyl 4-diphosphate <=> Isopentenyl diphosphate. 1-Hydroxy-2-methyl-2-butenyl 4-diphosphate + 2 Reduced ferredoxin + 2 H+ <=> Isopentenyl diphosphate + 2 Oxidized ferredoxin + H2O (R05884, EC 1.17.7.4). Catalysed by 4-hydroxy-3-methylbut-2-en-1-yl diphosphate reductase: ispH (AUP74_01433).
Step 8: Isopentenyl diphosphate <=> Dimethylallyl diphosphate. Reaction R01123. No gene is listed for this step.

Methionine biosynthesis, aspartate => homoserine => methionine (module M00017, partly present)
Step 1: L-Aspartate <=> 4-Phospho-L-aspartate. Reaction R00480 (thrA, lysC), as in step 1 of module M00016.
Step 2: 4-Phospho-L-aspartate <=> L-Aspartate 4-semialdehyde. Reaction R02291 (asd2, asd), as in step 2 of module M00016.
Step 3: L-Aspartate 4-semialdehyde <=> L-Homoserine. L-Homoserine + NAD+ <=> L-Aspartate 4-semialdehyde + NADH + H+ (R01773, EC 1.1.1.3). Catalysed by homoserine dehydrogenase: hom (AUP74_03129). Alternatively: L-Homoserine + NADP+ <=> L-Aspartate 4-semialdehyde + NADPH + H+ (R01775, EC 1.1.1.3). Catalysed by homoserine dehydrogenase: hom.
Step 4: L-Homoserine <=> O-Succinyl-L-homoserine. Succinyl-CoA + L-Homoserine <=> CoA + O-Succinyl-L-homoserine (R01777, EC 2.3.1.46). Catalysed by homoserine O-acetyltransferase/O-succinyltransferase: metX (AUP74_01118).
Step 5: O-Succinyl-L-homoserine <=> L-Cystathionine. Reaction R03260. No gene is listed for this step.
Step 6: From the product of step 3: L-Homoserine <=> O-Phospho-L-homoserine. Reaction R01771. No gene is listed for this step.
Step 7: O-Phospho-L-homoserine <=> L-Cystathionine. Reaction R13363. No gene is listed for this step.
Step 8: L-Cystathionine <=> L-Homocysteine. Reaction R01286. No gene is listed for this step.
Step 9: L-Homocysteine <=> L-Methionine. 5-Methyltetrahydrofolate + L-Homocysteine <=> Tetrahydrofolate + L-Methionine (R00946, EC 2.1.1.13). Catalysed by 5-methyltetrahydrofolate--homocysteine methyltransferase: metH (AUP74_02672). Alternatively: 5-Methyltetrahydropteroyltri-L-glutamate + L-Homocysteine <=> Tetrahydropteroyltri-L-glutamate + L-Methionine (R04405, EC 2.1.1.14). Catalysed by 5-methyltetrahydropteroyltriglutamate--homocysteine methyltransferase: metE (AUP74_02887).

Pimeloyl-ACP biosynthesis, BioC-BioH pathway, malonyl-ACP => pimeloyl-ACP (module M00572, partly present)
Step 1: Malonyl-[acyl-carrier protein] <=> Malonyl-[acp] methyl ester. S-Adenosyl-L-methionine + Malonyl-[acyl-carrier protein] <=> S-Adenosyl-L-homocysteine + Malonyl-[acp] methyl ester (R09543, EC 2.1.1.197). Catalysed by malonyl-CoA O-methyltransferase: bioC (AUP74_01248).
Step 2: Malonyl-[acp] methyl ester <=> 3-Ketoglutaryl-[acp] methyl ester. Malonyl-[acp] methyl ester + Malonyl-[acyl-carrier protein] <=> 3-Ketoglutaryl-[acp] methyl ester + CO2 + Acyl-carrier protein (R10115, EC 2.3.1.179, 2.3.1.41). Catalysed by 3-oxoacyl-[acyl-carrier-protein] synthase I: fabB; 3-oxoacyl-[acyl-carrier-protein] synthase II: fabF.
Step 3: 3-Ketoglutaryl-[acp] methyl ester <=> 3-Hydroxyglutaryl-[acp] methyl ester. 3-Ketoglutaryl-[acp] methyl ester + NADPH + H+ <=> 3-Hydroxyglutaryl-[acp] methyl ester + NADP+ (R10116, EC 1.1.1.100). Catalysed by 3-oxoacyl-[acyl-carrier protein] reductase: fabG_4, fabG_6, fabG_11.
Step 4: 3-Hydroxyglutaryl-[acp] methyl ester <=> Enoylglutaryl-[acp] methyl ester. 3-Hydroxyglutaryl-[acp] methyl ester <=> Enoylglutaryl-[acp] methyl ester + H2O (R10117, EC 4.2.1.59). Catalysed by 3-hydroxyacyl-[acyl-carrier-protein] dehydratase: fabZ.
Step 5: Enoylglutaryl-[acp] methyl ester <=> Glutaryl-[acp] methyl ester. Reaction R10118. No gene is listed for this step.
Step 6: Glutaryl-[acp] methyl ester <=> 3-Ketopimeloyl-[acp] methyl ester. Glutaryl-[acp] methyl ester + Malonyl-[acyl-carrier protein] <=> 3-Ketopimeloyl-[acp] methyl ester + CO2 + Acyl-carrier protein (R10119, EC 2.3.1.179, 2.3.1.41). Catalysed by 3-oxoacyl-[acyl-carrier-protein] synthase I: fabB; 3-oxoacyl-[acyl-carrier-protein] synthase II: fabF.
Step 7: 3-Ketopimeloyl-[acp] methyl ester <=> 3-Hydroxypimeloyl-[acp] methyl ester. 3-Ketopimeloyl-[acp] methyl ester + NADPH + H+ <=> 3-Hydroxypimeloyl-[acp] methyl ester + NADP+ (R10120, EC 1.1.1.100). Catalysed by 3-oxoacyl-[acyl-carrier protein] reductase: fabG_4, fabG_6, fabG_11.
Step 8: 3-Hydroxypimeloyl-[acp] methyl ester <=> Enoylpimeloyl-[acp] methyl ester. 3-Hydroxypimeloyl-[acp] methyl ester <=> Enoylpimeloyl-[acp] methyl ester + H2O (R10121, EC 4.2.1.59). Catalysed by 3-hydroxyacyl-[acyl-carrier-protein] dehydratase: fabZ.
Step 9: Enoylpimeloyl-[acp] methyl ester <=> Pimeloyl-[acyl-carrier protein] methyl ester. Reaction R10122. No gene is listed for this step.
Step 10: Pimeloyl-[acyl-carrier protein] methyl ester <=> Pimeloyl-[acyl-carrier protein]. Reaction R09725. No gene is listed for this step.

PreQ1 biosynthesis, GTP => 7-Aminomethyl-7-deazaguanine (module M00988, partly present)
Step 1: GTP <=> Formamidopyrimidine nucleoside triphosphate. Reaction R00428 (folE), as in step 1 of module M00126.
Step 2: Formamidopyrimidine nucleoside triphosphate <=> 2,5-Diaminopyrimidine nucleoside triphosphate. Reaction R05046 (folE), as in step 2 of module M00126.
Step 3: 2,5-Diaminopyrimidine nucleoside triphosphate <=> 2,5-Diamino-6-(5'-triphosphoryl-3',4'-trihydroxy-2'-oxopentyl)-amino-4-oxopyrimidine. Reaction R05048 (folE), as in step 3 of module M00126.
Step 4: 2,5-Diamino-6-(5'-triphosphoryl-3',4'-trihydroxy-2'-oxopentyl)-amino-4-oxopyrimidine <=> 7,8-Dihydroneopterin 3'-triphosphate. Reaction R04639 (folE), as in step 4 of module M00126.
Step 5: 7,8-Dihydroneopterin 3'-triphosphate <=> 6-Carboxy-5,6,7,8-tetrahydropterin. Reaction R09959. No gene is listed for this step.
Step 6: 6-Carboxy-5,6,7,8-tetrahydropterin <=> 7-Carboxy-7-carbaguanine. 6-Carboxy-5,6,7,8-tetrahydropterin <=> 7-Carboxy-7-carbaguanine + Ammonia (R10002, EC 4.3.99.3). Catalysed by 7-carboxy-7-deazaguanine synthase: queE (AUP74_00180).
Step 7: 7-Carboxy-7-carbaguanine <=> 7-Cyano-7-carbaguanine. 2 ATP + Ammonia + 7-Carboxy-7-carbaguanine <=> 2 AMP + 2 Diphosphate + 7-Cyano-7-carbaguanine (R09978, EC 6.3.4.20). Catalysed by 7-cyano-7-deazaguanine synthase: queC (AUP74_00179).
Step 8: 7-Cyano-7-carbaguanine <=> 7-Aminomethyl-7-carbaguanine. 7-Aminomethyl-7-carbaguanine + 2 NADP+ <=> 7-Cyano-7-carbaguanine + 2 NADPH + 2 H+ (R07605, EC 1.7.1.13). Catalysed by 7-cyano-7-deazaguanine reductase: queF (AUP74_02143).

De novo pyrimidine biosynthesis, glutamine (+ PRPP) => UMP (module M00051, partly present)
Step 1: L-Glutamine <=> Carbamoyl phosphate. 2 ATP + L-Glutamine + HCO3- + H2O <=> 2 ADP + Orthophosphate + L-Glutamate + Carbamoyl phosphate (R00575, EC 6.3.5.5). Catalysed by carbamoyl-phosphate synthase large subunit: carB (AUP74_01613); carbamoyl-phosphate synthase small subunit: carA (AUP74_01612).
Step 2: Carbamoyl phosphate <=> N-Carbamoyl-L-aspartate. Carbamoyl phosphate + L-Aspartate <=> Orthophosphate + N-Carbamoyl-L-aspartate (R01397, EC 2.1.3.2). Catalysed by aspartate carbamoyltransferase catalytic subunit: pyrB (AUP74_01821).
Step 3: N-Carbamoyl-L-aspartate <=> (S)-Dihydroorotate. (S)-Dihydroorotate + H2O <=> N-Carbamoyl-L-aspartate (R01993, EC 3.5.2.3). Catalysed by dihydroorotase: pyrC_1 (AUP74_01909).
Step 4: (S)-Dihydroorotate <=> Orotate. (S)-Dihydroorotate + Quinone <=> Orotate + Hydroquinone (R01868, EC 1.3.5.2). Catalysed by dihydroorotate dehydrogenase: pyrD (AUP74_02376).
Step 5: Orotate + 5-Phospho-alpha-D-ribose 1-diphosphate <=> Orotidine 5'-phosphate. Orotidine 5'-phosphate + Diphosphate <=> Orotate + 5-Phospho-alpha-D-ribose 1-diphosphate (R01870, EC 2.4.2.10). Catalysed by orotate phosphoribosyltransferase: pyrE (AUP74_00816).
Step 6: Orotidine 5'-phosphate <=> UMP. Orotidine 5'-phosphate <=> UMP + CO2 (R00965, EC 4.1.1.23). Catalysed by orotidine-5'-phosphate decarboxylase: pyrF (AUP74_02977).

Formaldehyde assimilation, serine pathway (module M00346, partly present)
Step 1: Glycine <=> L-Serine. 5,10-Methylenetetrahydrofolate + Glycine + H2O <=> Tetrahydrofolate + L-Serine (R00945, EC 2.1.2.1). Catalysed by glycine hydroxymethyltransferase: glyA2 (AUP74_00317).
Step 2: L-Serine <=> Hydroxypyruvate. Reaction R00588. No gene is listed for this step.
Step 3: Hydroxypyruvate <=> D-Glycerate. D-Glycerate + NAD+ <=> Hydroxypyruvate + NADH + H+ (R01388, EC 1.1.1.29). Catalysed by glycerate dehydrogenase: AUP74_01573.
Step 4: D-Glycerate <=> 2-Phospho-D-glycerate. Reaction R08572. No gene is listed for this step.
Step 5: 2-Phospho-D-glycerate <=> Phosphoenolpyruvate. Reaction R00658 (eno), as in step 9 of module M00001.
Step 6: Phosphoenolpyruvate <=> Oxaloacetate. Reaction R00345 (ppc), as in step 3 of module M00173.
Step 7: Oxaloacetate <=> (S)-Malate. Reaction R00342 (mdh), as in step 10 of module M00009.
Step 8: (S)-Malate <=> L-Malyl-CoA. Reaction R01256. No gene is listed for this step.
Step 9: L-Malyl-CoA <=> Glyoxylate. Reaction R00473. No gene is listed for this step.
Step 10: Glyoxylate <=> Glycine. Reaction R00588. No gene is listed for this step.

Pyrimidine deoxyribonucleotide biosynthesis, UDP => dTTP (module M00938, partly present)
Step 1: UDP <=> dUDP. Reaction R02018 (nrdZ, nrdA, nrdB), as in step 7 of module M00053.
Step 2: dUDP <=> dUTP. Reaction R02331 (ndk), as in step 8 of module M00053.
Step 3: dUTP <=> dUMP. Reaction R02100. No gene is listed for this step.
Step 4: dUMP <=> dTMP. dUMP + 5,10-Methylenetetrahydrofolate <=> Dihydrofolate + dTMP (R02101, EC 2.1.1.45). Catalysed by thymidylate synthase: thyA (AUP74_00472).
Step 5: dTMP <=> dTDP. ATP + dTMP <=> ADP + dTDP (R02094, EC 2.7.4.9). Catalysed by dTMP kinase: tmk (AUP74_02627).
Step 6: dTDP <=> dTTP. ATP + dTDP <=> ADP + dTTP (R02093, EC 2.7.4.6). Catalysed by nucleoside-diphosphate kinase: ndk.

Tyrosine degradation, tyrosine => homogentisate (module M00044, partly present)
Step 1: L-Tyrosine <=> 3-(4-Hydroxyphenyl)pyruvate. L-Tyrosine + 2-Oxoglutarate <=> 3-(4-Hydroxyphenyl)pyruvate + L-Glutamate (R00734, EC 2.6.1.1, 2.6.1.9). Catalysed by aspartate aminotransferase: aspC_2 (AUP74_02784); histidinol-phosphate aminotransferase: hisC.
Step 2: 3-(4-Hydroxyphenyl)pyruvate <=> Homogentisate. 3-(4-Hydroxyphenyl)pyruvate + Oxygen <=> Homogentisate + CO2 (R02521, EC 1.13.11.27). Catalysed by 4-hydroxyphenylpyruvate dioxygenase: hpd (AUP74_01031).
Step 3: Homogentisate <=> 4-Maleylacetoacetate. Reaction R02519. No gene is listed for this step.
Step 4: 4-Maleylacetoacetate <=> 4-Fumarylacetoacetate (R03181, EC 5.2.1.2). Catalysed by maleylacetoacetate isomerase: nagL (AUP74_02786).
Step 5: 4-Fumarylacetoacetate <=> Acetoacetate + Fumarate. Acetoacetate + Fumarate <=> 4-Fumarylacetoacetate + H2O (R01364, EC 3.7.1.2). Catalysed by fumarylacetoacetate (FAA) hydrolase: AUP74_01033.

Assimilatory sulfate reduction, sulfate => H2S (module M00176, partly present)
Step 1: Sulfate <=> Adenylyl sulfate. ATP + Sulfate <=> Diphosphate + Adenylyl sulfate (R00529, EC 2.7.7.4). Catalysed by sulfate adenylyltransferase: sat (AUP74_03399).
Step 2: Adenylyl sulfate <=> 3'-Phosphoadenylyl sulfate. ATP + Adenylyl sulfate <=> ADP + 3'-Phosphoadenylyl sulfate (R00509, EC 2.7.1.25). Catalysed by adenylylsulfate kinase: cysC (AUP74_02352).
Step 3: 3'-Phosphoadenylyl sulfate <=> Sulfite. Thioredoxin + 3'-Phosphoadenylyl sulfate <=> Thioredoxin disulfide + Sulfite + Adenosine 3',5'-bisphosphate (R02021, EC 1.8.4.8). Catalysed by phosphoadenosine phosphosulfate reductase: cysH (AUP74_00909).
Step 4: Sulfite <=> Hydrogen sulfide. Hydrogen sulfide + 3 NADP+ + 3 H2O <=> Sulfite + 3 NADPH + 3 H+ (R00858, EC 1.8.1.2). Catalysed by sulfite reductase (NADPH) hemoprotein beta-component: sir (AUP74_02675).

Adenine ribonucleotide degradation, AMP => Urate (module M00958, partly present)
Step 1: AMP <=> IMP. Reaction R00181. No gene is listed for this step.
Step 2: IMP <=> Inosine. IMP + H2O <=> Inosine + Orthophosphate (R01126, EC 3.1.3.5, 3.1.3.-). Catalysed by 5'-nucleotidase: AUP74_02611; GMP/IMP 5'-nucleotidase: yrfG (AUP74_00708).
Step 3: From the substrate of step 1: AMP <=> Adenosine. AMP + H2O <=> Adenosine + Orthophosphate (R00183, EC 3.1.3.5). Catalysed by 5'-nucleotidase: AUP74_02611.
Step 4: Adenosine <=> Inosine. Adenosine + H2O <=> Inosine + Ammonia (R01560, EC 3.5.4.4). Catalysed by purine-nucleoside/S-methyl-5'-thioadenosine phosphorylase / adenosine deaminase: yfiH (AUP74_01451).
Step 5: Inosine <=> Hypoxanthine. Inosine + Orthophosphate <=> Hypoxanthine + alpha-D-Ribose 1-phosphate (R01863, EC 2.4.2.1). Catalysed by purine-nucleoside/S-methyl-5'-thioadenosine phosphorylase / adenosine deaminase: yfiH.
Step 6: Hypoxanthine <=> Xanthine. Reaction R01768 or R01769. No gene is listed for this step.
Step 7: Xanthine <=> Urate. Reaction R02103 or R02107. No gene is listed for this step.

Methionine degradation (module M00035, partly present)
Step 1: L-Methionine <=> S-Adenosyl-L-methionine. Orthophosphate + Diphosphate + S-Adenosyl-L-methionine <=> ATP + L-Methionine + H2O (R00177, EC 2.5.1.6). Catalysed by S-adenosylmethionine synthetase: metK_1 (AUP74_00604), rmlD_4 (AUP74_01818), metK_2 (AUP74_02892).
Step 2: S-Adenosyl-L-methionine <=> S-Adenosyl-L-homocysteine. S-Adenosyl-L-methionine + DNA cytosine <=> S-Adenosyl-L-homocysteine + 5-Methylcytosine in DNA (R04858, EC 2.1.1.37). Catalysed by DNA (cytosine-5)-methyltransferase 1: hhaIM (AUP74_01061).
Step 3: S-Adenosyl-L-homocysteine <=> L-Homocysteine. S-Adenosyl-L-homocysteine + H2O <=> Adenosine + L-Homocysteine (R00192, EC 3.13.2.1). Catalysed by adenosylhomocysteinase: ahcY_1 (AUP74_00605), ahcY_2 (AUP74_02891).
Step 4: L-Serine + L-Homocysteine <=> L-Cystathionine. Reaction R01290. No gene is listed for this step.

C1-unit interconversion, prokaryotes (module M00140, partly present)
Step 1: Tetrahydrofolate <=> 5,10-Methylenetetrahydrofolate. Reaction R00945 (glyA2), as in step 1 of module M00346.
Step 2: 5,10-Methylenetetrahydrofolate <=> 5,10-Methenyltetrahydrofolate. 5,10-Methylenetetrahydrofolate + NADP+ <=> 5,10-Methenyltetrahydrofolate + NADPH (R01220, EC 1.5.1.5). Catalysed by methylenetetrahydrofolate dehydrogenase (NADP+) / methenyltetrahydrofolate cyclohydrolase: folD (AUP74_02348).
Step 3: 5,10-Methenyltetrahydrofolate <=> 10-Formyltetrahydrofolate. 5,10-Methenyltetrahydrofolate + H2O <=> 10-Formyltetrahydrofolate + H+ (R01655, EC 3.5.4.9). Catalysed by methylenetetrahydrofolate dehydrogenase (NADP+) / methenyltetrahydrofolate cyclohydrolase: folD.
Step 4: 10-Formyltetrahydrofolate <=> Tetrahydrofolate. Reaction R00943. No gene is listed for this step.

Pantothenate biosynthesis, valine/L-aspartate => pantothenate (module M00119, partly present)
Step 1: L-Valine <=> 3-Methyl-2-oxobutanoic acid. Reaction R01214 (ilvE, ilvK), as in step 5 of module M00019.
Step 2: 3-Methyl-2-oxobutanoic acid <=> 2-Dehydropantoate. 5,10-Methylenetetrahydrofolate + 3-Methyl-2-oxobutanoic acid + H2O <=> Tetrahydrofolate + 2-Dehydropantoate (R01226, EC 2.1.2.11). Catalysed by 3-methyl-2-oxobutanoate hydroxymethyltransferase: panB (AUP74_01665).
Step 3: 2-Dehydropantoate <=> (R)-Pantoate. Reaction R02472. No gene is listed for this step.
Step 4: New starting compound: L-Aspartate <=> beta-Alanine. Reaction R00489. No gene is listed for this step.
Step 5: (R)-Pantoate + beta-Alanine <=> Pantothenate. ATP + (R)-Pantoate + beta-Alanine <=> AMP + Diphosphate + Pantothenate (R02473, EC 6.3.2.1). Catalysed by pantoate--beta-alanine ligase: panC (AUP74_01213).

C4-dicarboxylic acid cycle, phosphoenolpyruvate carboxykinase type (module M00170, partly present)
Step 1: Phosphoenolpyruvate <=> Oxaloacetate. Reaction R00345 (ppc), as in step 3 of module M00173.
Step 2: Oxaloacetate <=> L-Aspartate. L-Aspartate + 2-Oxoglutarate <=> Oxaloacetate + L-Glutamate (R00355, EC 2.6.1.1). Catalysed by aspartate aminotransferase: aspC_2.
Step 3: L-Aspartate <=> Oxaloacetate. Reaction R00355 (aspC_2), as in step 2 of module M00170.
Step 4: Oxaloacetate <=> Phosphoenolpyruvate. ATP + Oxaloacetate <=> ADP + Phosphoenolpyruvate + CO2 (R00341, EC 4.1.1.49). Catalysed by phosphoenolpyruvate carboxykinase (ATP): pckA (AUP74_00713).

Isoleucine biosynthesis, pyruvate => 2-oxobutanoate (module M00535, partly present)
Step 1: Pyruvate <=> (R)-2-Methylmalate. Reaction R07399. No gene is listed for this step.
